Phenylalanine, tyrosine and tryptophan biosynthesis - Brucella pinnipedialis 6/566
KEGG pathway bpv00400
Organism: Brucella pinnipedialis 6/566 (Prokaryotes > Bacteria > Alphaproteobacteria > Brucella)
The steps and any description are KEGG's general ones. This genome's genes are matched to them by orthology.
Class: Metabolism > Amino acid metabolism

[Shikimate pathway, phosphoenolpyruvate + erythrose-4P => chorismate (module M00022, complete in this genome)]
(1) Phosphoenolpyruvate + D-Erythrose 4-phosphate => 2-Dehydro-3-deoxy-D-arabino-heptonate 7-phosphate. Phosphoenolpyruvate + D-Erythrose 4-phosphate + H2O <=> 2-Dehydro-3-deoxy-D-arabino-heptonate 7-phosphate + Orthophosphate (R01826, EC 2.5.1.54). Catalysed by 3-deoxy-7-phosphoheptulonate synthase: DK65_364.
(2) 2-Dehydro-3-deoxy-D-arabino-heptonate 7-phosphate => 3-Dehydroquinate. 2-Dehydro-3-deoxy-D-arabino-heptonate 7-phosphate <=> 3-Dehydroquinate + Orthophosphate (R03083, EC 4.2.3.4). Catalysed by 3-dehydroquinate synthase: aroB (DK65_1508).
(3) 3-Dehydroquinate <=> 3-Dehydroshikimate. 3-Dehydroquinate <=> 3-Dehydroshikimate + H2O (R03084, EC 4.2.1.10). Catalysed by 3-dehydroquinate dehydratase II: aroQ (DK65_461).
(4) 3-Dehydroshikimate <=> Shikimate. Shikimate + NADP+ <=> 3-Dehydroshikimate + NADPH + H+ (R02413, EC 1.1.1.25). Catalysed by shikimate dehydrogenase: aroE (DK65_1466).
(5) Shikimate => Shikimate 3-phosphate. ATP + Shikimate <=> ADP + Shikimate 3-phosphate (R02412, EC 2.7.1.71). Catalysed by shikimate kinase: DK65_1507.
(6) Shikimate 3-phosphate <=> 5-O-(1-Carboxyvinyl)-3-phosphoshikimate. Phosphoenolpyruvate + Shikimate 3-phosphate <=> Orthophosphate + 5-O-(1-Carboxyvinyl)-3-phosphoshikimate (R03460, EC 2.5.1.19). Catalysed by 3-phosphoshikimate 1-carboxyvinyltransferase: aroA (DK65_1334).
(7) 5-O-(1-Carboxyvinyl)-3-phosphoshikimate => Chorismate. 5-O-(1-Carboxyvinyl)-3-phosphoshikimate <=> Chorismate + Orthophosphate (R01714, EC 4.2.3.5). Catalysed by chorismate synthase: aroC (DK65_930).

[Tryptophan biosynthesis, chorismate => tryptophan (module M00023, complete in this genome)]
(1) Chorismate => Anthranilate. Chorismate + Ammonia <=> Anthranilate + Pyruvate + H2O (R00985, EC 4.1.3.27). Catalysed by anthranilate synthase: DK65_1922. Alternatively: Chorismate + L-Glutamine <=> Anthranilate + Pyruvate + L-Glutamate (R00986, EC 4.1.3.27). Catalysed by anthranilate synthase: DK65_1922.
(2) Anthranilate <=> N-(5-Phospho-D-ribosyl)anthranilate. N-(5-Phospho-D-ribosyl)anthranilate + Diphosphate <=> Anthranilate + 5-Phospho-alpha-D-ribose 1-diphosphate (R01073, EC 2.4.2.18). Catalysed by anthranilate phosphoribosyltransferase: trpD (DK65_235).
(3) N-(5-Phospho-D-ribosyl)anthranilate <=> 1-(2-Carboxyphenylamino)-1-deoxy-D-ribulose 5-phosphate (R03509, EC 5.3.1.24). Catalysed by phosphoribosylanthranilate isomerase: DK65_1428.
(4) 1-(2-Carboxyphenylamino)-1-deoxy-D-ribulose 5-phosphate <=> Indoleglycerol phosphate. 1-(2-Carboxyphenylamino)-1-deoxy-D-ribulose 5-phosphate <=> Indoleglycerol phosphate + CO2 + H2O (R03508, EC 4.1.1.48). Catalysed by indole-3-glycerol phosphate synthase: DK65_234.
(5) Indoleglycerol phosphate <=> L-Tryptophan. L-Serine + Indoleglycerol phosphate <=> L-Tryptophan + D-Glyceraldehyde 3-phosphate + H2O (R02722, EC 4.2.1.20). Catalysed by tryptophan synthase alpha chain: trpA (DK65_1431); tryptophan synthase beta chain: trpB (DK65_1429).

[Phenylalanine biosynthesis, chorismate => phenylpyruvate => phenylalanine (module M00024, partly present)]
(1) Chorismate <=> Prephenate (R01715, EC 5.4.99.5). Catalysed by chorismate mutase: DK65_1692.
(2) Prephenate => Phenylpyruvate. Prephenate <=> Phenylpyruvate + H2O + CO2 (R01373, EC 4.2.1.51). Catalysed by prephenate dehydratase: DK65_1323.
(3) Phenylpyruvate <=> L-Phenylalanine. L-Phenylalanine + 2-Oxoglutarate <=> Phenylpyruvate + L-Glutamate (R00694, EC 2.6.1.1, 2.6.1.9). Catalysed by aspartate aminotransferase: DK65_1987; histidinol-phosphate aminotransferase: hisC (DK65_1543), DK65_723.

[Further reactions]
Prephenate <=> 3-(4-Hydroxyphenyl)pyruvate. Prephenate + NAD+ <=> 3-(4-Hydroxyphenyl)pyruvate + CO2 + NADH + H+ (R01728, EC 1.3.1.12). Catalysed by cyclohexadieny/prephenate dehydrogenase: DK65_1542.
3-(4-Hydroxyphenyl)pyruvate <=> L-Tyrosine. L-Tyrosine + 2-Oxoglutarate <=> 3-(4-Hydroxyphenyl)pyruvate + L-Glutamate (R00734, EC 2.6.1.1, 2.6.1.9). Catalysed by aspartate aminotransferase: DK65_1987; histidinol-phosphate aminotransferase: hisC, DK65_723.
L-Arogenate => L-Tyrosine. L-Arogenate + NAD+ <=> L-Tyrosine + CO2 + NADH + H+ (R00732, EC 1.3.1.43). Catalysed by cyclohexadieny/prephenate dehydrogenase: DK65_1542.
L-Arogenate => L-Phenylalanine. L-Arogenate <=> L-Phenylalanine + H2O + CO2 (R00691, EC 4.2.1.51). Catalysed by prephenate dehydratase: DK65_1323.
Indoleglycerol phosphate <=> Indole. Indoleglycerol phosphate <=> Indole + D-Glyceraldehyde 3-phosphate (R02340, EC 4.2.1.20). Catalysed by tryptophan synthase alpha chain: trpA; tryptophan synthase beta chain: trpB.
Indole => L-Tryptophan. L-Serine + Indole <=> L-Tryptophan + H2O (R00674, EC 4.2.1.20). Catalysed by tryptophan synthase alpha chain: trpA; tryptophan synthase beta chain: trpB.

[Modules complete in this genome]
Shikimate pathway, phosphoenolpyruvate + erythrose-4P => chorismate (M00022)
Tryptophan biosynthesis, chorismate => tryptophan (M00023)
